SRR22360825_bin.2 (ParkinsonLab/Chicken_microbiome): (S)-lactate fermentation to propanoate, acetate and hydrogen
Organism: an organism or community that the file does not name
4 reactions and 3 genes.

- ATP + Acetate <=> ADP + Acetylphosphate in the cytosol. ATP:acetate phosphotransferase (EC 2.7.2.1), encoded by k141_48893_217_1455.
- NAD + L-Lactate <=> H+ + Pyruvate + NADH in the cytosol. (S)-Lactate:NAD+ oxidoreductase (EC 1.1.1.27), encoded by k141_93440_557_1486.
- L-Malate <=> H2O + Fumarate in the cytosol. (S)-malate hydro-lyase (fumarate-forming) (EC 4.2.1.2), encoded by k141_93440_1524_2894.
- NAD + 3-Mercaptolactate <=> H+ + NADH + Mercaptopyruvate in the cytosol. 3-Mercaptolactate:NAD+ oxidoreductase (EC 1.1.1.27), encoded by k141_93440_557_1486.

Genes: k141_48893_217_1455, k141_93440_557_1486, k141_93440_1524_2894